One subsystem of GCF_001423925 (apachecolab/GEM-Generation-Pipeline), a genome-scale metabolic model of an organism or community that the file does not name: 14 reactions and 14 genes.
The model file names no subsystems; reactions are grouped by the subsystem or pathway that their identifiers have in BiGG, VMH, KEGG or MetaCyc, so a group may be only a fragment of its pathway.

1. Aldehyde dehydrogenase  propanal  NAD
   H2O + NAD+ + Propanal => 2 H+ + NADH + Propionate (n-C3:0)  (cytosol)
   Genes: WP_023467170.1 or WP_055970164.1

2. Aldehyde dehydrogenase  aminoacetaldehyde  NAD
   Aminoacetaldehyde C2H5NO + H2O + NAD+ => Glycine + 2 H+ + NADH  (cytosol)
   Genes: WP_023467170.1 or WP_055970164.1

3. Aldehyde dehydrogenase  methylmalonate semialdehyde  NAD
   H2O + S Methylmalonate semialdehyde + NAD+ => 2 H+ + Methylmalonate + NADH  (cytosol)
   Genes: WP_023467170.1 or WP_055970164.1

4. Arabinose reductase, EC 1.1.1.2, 1.1.1.21
   L-Arabinose + H+ + NADPH <=> L Arabinitol + NADP+  (cytosol)
   Genes: WP_055970197.1

5. Beta glucosidase  cellobiose, EC 3.2.1.21, 3.2.1.74
   Cellobiose + H2O => 2 D-Glucose  (extracellular space)
   Genes: WP_055969341.1

6. Glucarate dehydratase, EC 4.2.1.40
   D-Glucarate => 5 Dehydro 4 deoxy D glucarate + H2O  (cytosol)

7. 5 dehydro 4 deoxyglucarate aldolase, EC 4.1.2.20
   5 Dehydro 4 deoxy D glucarate => 2 Hydroxy 3 oxopropanoate + Pyruvate  (cytosol)

8. 2 hydroxy 3 oxopropionate reductase  NAD, EC 1.1.1.60
   (R)-Glycerate + NAD+ <=> 2 Hydroxy 3 oxopropanoate + H+ + NADH  (cytosol)
   Genes: WP_055967197.1

9. Gluconokinase, EC 2.7.1.12
   ATP + D Gluconate <=> 6-Phospho-D-gluconate + ADP + H+  (cytosol)
   Genes: WP_055969732.1

10. Alpha N arabinofuranosidase
   Alpha L Arabinan + 3 H2O => 3 L-Arabinose  (extracellular space)
   Genes: WP_055970037.1

11. Maltodextrin glucosidase  dextrin
   Dextrin + 2 H2O => 2 D-Glucose  (cytosol)
   Genes: WP_055968466.1

12. B phosphoglucomutase, EC 5.4.2.6
   Beta D glucose 6 phosphate <=> Beta D Glucose 1 phosphate  (cytosol)
   Genes: WP_023469308.1

13. Salicin 6 phosphate glucohydrolase, EC 3.2.1.86
   H2O + Salicin 6-phosphate => 2 Hydroxymethyl phenol + D-Glucose 6-phosphate  (cytosol)
   Genes: WP_055967726.1 or WP_055968366.1

14. Succinate dehydrogenase
   FADH2 [cytosol] + 2 H+ [extracellular space] + Menaquinone 7 [cytosol] => FAD [cytosol] + 2 H+ [cytosol] + Menaquinol 7 [cytosol]
   Genes: WP_023468986.1 and WP_023468987.1 and WP_029342294.1

Subsystem: Carbohydrates and related molecules